A KEGG organism pathway
Organism: Rattus norvegicus (rat) (Eukaryotes > Animals > Mammals > Rodents) (part 1 of 15)
Derived from the reference map by orthology, which does not show that the pathway is active here.

Reaction sequence 1:
1. Acetyl-[acyl-carrier protein] + Malonyl-[acyl-carrier protein] <=> Acetoacetyl-[acp]. Acetyl-[acyl-carrier protein] + Malonyl-[acyl-carrier protein] <=> Acetoacetyl-[acp] + CO2 + Acyl-carrier protein (R04355, EC 2.3.1.179, 2.3.1.85). Catalysed by fatty acid synthase, animal type: Fasn (50671); 3-oxoacyl-[acyl-carrier-protein] synthase II: Oxsm (289934).
2. Acetoacetyl-[acp] <=> (3R)-3-Hydroxybutanoyl-[acyl-carrier protein]. (3R)-3-Hydroxybutanoyl-[acyl-carrier protein] + NADP+ <=> Acetoacetyl-[acp] + NADPH + H+ (R04533, EC 2.3.1.85, 1.1.1.-). Catalysed by fatty acid synthase, animal type: Fasn; carbonyl reductase 4 / 3-oxoacyl-[acyl-carrier protein] reductase beta subunit: Cbr4 (359725).
3. (3R)-3-Hydroxybutanoyl-[acyl-carrier protein] <=> But-2-enoyl-[acyl-carrier protein]. (3R)-3-Hydroxybutanoyl-[acyl-carrier protein] <=> But-2-enoyl-[acyl-carrier protein] + H2O (R04428, EC 2.3.1.85). Catalysed by fatty acid synthase, animal type: Fasn.
4. But-2-enoyl-[acyl-carrier protein] <=> Butyryl-[acp]. Butyryl-[acp] + NADP+ <=> But-2-enoyl-[acyl-carrier protein] + NADPH + H+ (R04430, EC 2.3.1.85, 1.3.1.-). Catalysed by fatty acid synthase, animal type: Fasn; mitochondrial enoyl-[acyl-carrier protein] reductase / trans-2-enoyl-CoA reductase: Mecr (29470).
5. Butyryl-[acp] + Malonyl-[acyl-carrier protein] <=> 3-Oxohexanoyl-[acp]. Butyryl-[acp] + Malonyl-[acyl-carrier protein] <=> 3-Oxohexanoyl-[acp] + CO2 + Acyl-carrier protein (R04952, EC 2.3.1.179, 2.3.1.85). Catalysed by fatty acid synthase, animal type: Fasn; 3-oxoacyl-[acyl-carrier-protein] synthase II: Oxsm.
6. 3-Oxohexanoyl-[acp] <=> (3R)-3-Hydroxyhexanoyl-[acyl-carrier protein]. (3R)-3-Hydroxyhexanoyl-[acyl-carrier protein] + NADP+ <=> 3-Oxohexanoyl-[acp] + NADPH + H+ (R04953, EC 2.3.1.85, 1.1.1.-). Catalysed by fatty acid synthase, animal type: Fasn; carbonyl reductase 4 / 3-oxoacyl-[acyl-carrier protein] reductase beta subunit: Cbr4.
7. (3R)-3-Hydroxyhexanoyl-[acyl-carrier protein] <=> trans-Hex-2-enoyl-[acp]. (3R)-3-Hydroxyhexanoyl-[acyl-carrier protein] <=> trans-Hex-2-enoyl-[acp] + H2O (R04954, EC 2.3.1.85). Catalysed by fatty acid synthase, animal type: Fasn.
8. trans-Hex-2-enoyl-[acp] <=> Hexanoyl-[acp]. Hexanoyl-[acp] + NADP+ <=> trans-Hex-2-enoyl-[acp] + NADPH + H+ (R04956, EC 2.3.1.85, 1.3.1.-). Catalysed by fatty acid synthase, animal type: Fasn; mitochondrial enoyl-[acyl-carrier protein] reductase / trans-2-enoyl-CoA reductase: Mecr.
9. Hexanoyl-[acp] + Malonyl-[acyl-carrier protein] <=> 3-Oxooctanoyl-[acp]. Hexanoyl-[acp] + Malonyl-[acyl-carrier protein] <=> 3-Oxooctanoyl-[acp] + CO2 + Acyl-carrier protein (R04957, EC 2.3.1.179, 2.3.1.85). Catalysed by fatty acid synthase, animal type: Fasn; 3-oxoacyl-[acyl-carrier-protein] synthase II: Oxsm.
10. 3-Oxooctanoyl-[acp] <=> (3R)-3-Hydroxyoctanoyl-[acyl-carrier protein]. (3R)-3-Hydroxyoctanoyl-[acyl-carrier protein] + NADP+ <=> 3-Oxooctanoyl-[acp] + NADPH + H+ (R04536, EC 2.3.1.85, 1.1.1.-). Catalysed by fatty acid synthase, animal type: Fasn; carbonyl reductase 4 / 3-oxoacyl-[acyl-carrier protein] reductase beta subunit: Cbr4.
11. (3R)-3-Hydroxyoctanoyl-[acyl-carrier protein] <=> trans-Oct-2-enoyl-[acp]. (3R)-3-Hydroxyoctanoyl-[acyl-carrier protein] <=> trans-Oct-2-enoyl-[acp] + H2O (R04537, EC 2.3.1.85). Catalysed by fatty acid synthase, animal type: Fasn.
12. trans-Oct-2-enoyl-[acp] <=> Octanoyl-[acp]. Octanoyl-[acp] + NADP+ <=> trans-Oct-2-enoyl-[acp] + NADPH + H+ (R04959, EC 2.3.1.85, 1.3.1.-). Catalysed by fatty acid synthase, animal type: Fasn; mitochondrial enoyl-[acyl-carrier protein] reductase / trans-2-enoyl-CoA reductase: Mecr.
13. Octanoyl-[acp] + Malonyl-[acyl-carrier protein] <=> 3-Oxodecanoyl-[acp]. Octanoyl-[acp] + Malonyl-[acyl-carrier protein] <=> 3-Oxodecanoyl-[acp] + CO2 + Acyl-carrier protein (R04960, EC 2.3.1.179, 2.3.1.85). Catalysed by fatty acid synthase, animal type: Fasn; 3-oxoacyl-[acyl-carrier-protein] synthase II: Oxsm.
14. 3-Oxodecanoyl-[acp] <=> (3R)-3-Hydroxydecanoyl-[acyl-carrier protein]. (3R)-3-Hydroxydecanoyl-[acyl-carrier protein] + NADP+ <=> 3-Oxodecanoyl-[acp] + NADPH (R04534, EC 2.3.1.85, 1.1.1.-). Catalysed by fatty acid synthase, animal type: Fasn; carbonyl reductase 4 / 3-oxoacyl-[acyl-carrier protein] reductase beta subunit: Cbr4.
15. (3R)-3-Hydroxydecanoyl-[acyl-carrier protein] <=> trans-Dec-2-enoyl-[acp]. (3R)-3-Hydroxydecanoyl-[acyl-carrier protein] <=> trans-Dec-2-enoyl-[acp] + H2O (R04535, EC 2.3.1.85). Catalysed by fatty acid synthase, animal type: Fasn.
16. trans-Dec-2-enoyl-[acp] <=> Decanoyl-[acp]. Decanoyl-[acp] + NADP+ <=> trans-Dec-2-enoyl-[acp] + NADPH + H+ (R04962, EC 2.3.1.85, 1.3.1.-). Catalysed by fatty acid synthase, animal type: Fasn; mitochondrial enoyl-[acyl-carrier protein] reductase / trans-2-enoyl-CoA reductase: Mecr.
17. Decanoyl-[acp] + Malonyl-[acyl-carrier protein] <=> 3-Oxododecanoyl-[acp]. Decanoyl-[acp] + Malonyl-[acyl-carrier protein] <=> 3-Oxododecanoyl-[acp] + CO2 + Acyl-carrier protein (R04963, EC 2.3.1.179, 2.3.1.85). Catalysed by fatty acid synthase, animal type: Fasn; 3-oxoacyl-[acyl-carrier-protein] synthase II: Oxsm.
18. 3-Oxododecanoyl-[acp] <=> (3R)-3-Hydroxydodecanoyl-[acyl-carrier protein]. (3R)-3-Hydroxydodecanoyl-[acyl-carrier protein] + NADP+ <=> 3-Oxododecanoyl-[acp] + NADPH + H+ (R04964, EC 2.3.1.85, 1.1.1.-). Catalysed by fatty acid synthase, animal type: Fasn; carbonyl reductase 4 / 3-oxoacyl-[acyl-carrier protein] reductase beta subunit: Cbr4.
19. (3R)-3-Hydroxydodecanoyl-[acyl-carrier protein] <=> trans-Dodec-2-enoyl-[acp]. (3R)-3-Hydroxydodecanoyl-[acyl-carrier protein] <=> trans-Dodec-2-enoyl-[acp] + H2O (R04965, EC 2.3.1.85). Catalysed by fatty acid synthase, animal type: Fasn.
20. trans-Dodec-2-enoyl-[acp] <=> Dodecanoyl-[acyl-carrier protein]. Dodecanoyl-[acyl-carrier protein] + NADP+ <=> trans-Dodec-2-enoyl-[acp] + NADPH + H+ (R04725, EC 2.3.1.85, 1.3.1.-). Catalysed by fatty acid synthase, animal type: Fasn; mitochondrial enoyl-[acyl-carrier protein] reductase / trans-2-enoyl-CoA reductase: Mecr.
21. Dodecanoyl-[acyl-carrier protein] + Malonyl-[acyl-carrier protein] <=> 3-Oxotetradecanoyl-[acp]. Dodecanoyl-[acyl-carrier protein] + Malonyl-[acyl-carrier protein] <=> 3-Oxotetradecanoyl-[acp] + CO2 + Acyl-carrier protein (R04726, EC 2.3.1.179, 2.3.1.85). Catalysed by fatty acid synthase, animal type: Fasn; 3-oxoacyl-[acyl-carrier-protein] synthase II: Oxsm.
22. 3-Oxotetradecanoyl-[acp] <=> (3R)-3-Hydroxytetradecanoyl-[acyl-carrier protein]. (3R)-3-Hydroxytetradecanoyl-[acyl-carrier protein] + NADP+ <=> 3-Oxotetradecanoyl-[acp] + NADPH + H+ (R04566, EC 2.3.1.85, 1.1.1.-). Catalysed by fatty acid synthase, animal type: Fasn; carbonyl reductase 4 / 3-oxoacyl-[acyl-carrier protein] reductase beta subunit: Cbr4.
23. (3R)-3-Hydroxytetradecanoyl-[acyl-carrier protein] <=> trans-Tetradec-2-enoyl-[acp]. (3R)-3-Hydroxytetradecanoyl-[acyl-carrier protein] <=> trans-Tetradec-2-enoyl-[acp] + H2O (R04568, EC 2.3.1.85). Catalysed by fatty acid synthase, animal type: Fasn.
24. trans-Tetradec-2-enoyl-[acp] <=> Tetradecanoyl-[acp]. Tetradecanoyl-[acp] + NADP+ <=> trans-Tetradec-2-enoyl-[acp] + NADPH + H+ (R04967, EC 2.3.1.85, 1.3.1.-). Catalysed by fatty acid synthase, animal type: Fasn; mitochondrial enoyl-[acyl-carrier protein] reductase / trans-2-enoyl-CoA reductase: Mecr.
25. Tetradecanoyl-[acp] + Malonyl-[acyl-carrier protein] <=> 3-Oxohexadecanoyl-[acp]. Tetradecanoyl-[acp] + Malonyl-[acyl-carrier protein] <=> 3-Oxohexadecanoyl-[acp] + CO2 + Acyl-carrier protein (R04968, EC 2.3.1.179, 2.3.1.85). Catalysed by fatty acid synthase, animal type: Fasn; 3-oxoacyl-[acyl-carrier-protein] synthase II: Oxsm.
26. 3-Oxohexadecanoyl-[acp] <=> (3R)-3-Hydroxypalmitoyl-[acyl-carrier protein]. (3R)-3-Hydroxypalmitoyl-[acyl-carrier protein] + NADP+ <=> 3-Oxohexadecanoyl-[acp] + NADPH + H+ (R04543, EC 2.3.1.85, 1.1.1.-). Catalysed by fatty acid synthase, animal type: Fasn; carbonyl reductase 4 / 3-oxoacyl-[acyl-carrier protein] reductase beta subunit: Cbr4.
27. (3R)-3-Hydroxypalmitoyl-[acyl-carrier protein] <=> trans-Hexadec-2-enoyl-[acp]. (3R)-3-Hydroxypalmitoyl-[acyl-carrier protein] <=> trans-Hexadec-2-enoyl-[acp] + H2O (R04544, EC 2.3.1.85). Catalysed by fatty acid synthase, animal type: Fasn.
28. trans-Hexadec-2-enoyl-[acp] <=> Hexadecanoyl-[acp]. Hexadecanoyl-[acp] + NADP+ <=> trans-Hexadec-2-enoyl-[acp] + NADPH + H+ (R04970, EC 2.3.1.85, 1.3.1.-). Catalysed by fatty acid synthase, animal type: Fasn; mitochondrial enoyl-[acyl-carrier protein] reductase / trans-2-enoyl-CoA reductase: Mecr.

Reaction sequence 2:
1. Palmitoyl-CoA <=> trans-Hexadec-2-enoyl-CoA. Palmitoyl-CoA + FAD <=> trans-Hexadec-2-enoyl-CoA + FADH2 (R01279, EC 1.3.3.6, 1.3.8.7, 1.3.8.8, 1.3.8.9). Catalysed by acyl-CoA oxidase: Acox1 (50681), Acox3 (83522); acyl-CoA dehydrogenase: Acadm (24158); long-chain-acyl-CoA dehydrogenase: Acadl (25287); very long chain acyl-CoA dehydrogenase: Acadvl (25363).
2. trans-Hexadec-2-enoyl-CoA <=> (S)-3-Hydroxyhexadecanoyl-CoA. (S)-3-Hydroxyhexadecanoyl-CoA <=> trans-Hexadec-2-enoyl-CoA + H2O (R04738, EC 4.2.1.17). Catalysed by enoyl-CoA hydratase: Echs1 (140547); enoyl-CoA hydratase / 3-hydroxyacyl-CoA dehydrogenase / 3,2-trans-enoyl-CoA isomerase: Ehhadh (171142); enoyl-CoA hydratase / long-chain 3-hydroxyacyl-CoA dehydrogenase: Hadha (170670).
3. (S)-3-Hydroxyhexadecanoyl-CoA <=> 3-Oxopalmitoyl-CoA. (S)-3-Hydroxyhexadecanoyl-CoA + NAD+ <=> 3-Oxopalmitoyl-CoA + NADH + H+ (R04737, EC 1.1.1.211, 1.1.1.35). Catalysed by 3-hydroxyacyl-CoA dehydrogenase: Hadh (113965); enoyl-CoA hydratase / 3-hydroxyacyl-CoA dehydrogenase / 3,2-trans-enoyl-CoA isomerase: Ehhadh; enoyl-CoA hydratase / long-chain 3-hydroxyacyl-CoA dehydrogenase: Hadha.
4. 3-Oxopalmitoyl-CoA <=> Tetradecanoyl-CoA + Acetyl-CoA. Tetradecanoyl-CoA + Acetyl-CoA <=> CoA + 3-Oxopalmitoyl-CoA (R03991, EC 2.3.1.16). Catalysed by acetyl-CoA acyltransferase 2: Acaa2 (170465); acetyl-CoA acyltransferase: Hadhb (171155); acetyl-CoA acyltransferase 1: Acaa1a (24157), Acaa1b (501072).
5. Tetradecanoyl-CoA <=> trans-Tetradec-2-enoyl-CoA. Tetradecanoyl-CoA + FAD <=> trans-Tetradec-2-enoyl-CoA + FADH2 (R03990, EC 1.3.3.6, 1.3.8.7, 1.3.8.8, 1.3.8.9). Catalysed by acyl-CoA oxidase: Acox1, Acox3; acyl-CoA dehydrogenase: Acadm; long-chain-acyl-CoA dehydrogenase: Acadl; very long chain acyl-CoA dehydrogenase: Acadvl.
6. trans-Tetradec-2-enoyl-CoA <=> (S)-3-Hydroxytetradecanoyl-CoA. (S)-3-Hydroxytetradecanoyl-CoA <=> trans-Tetradec-2-enoyl-CoA + H2O (R04740, EC 4.2.1.17). Catalysed by enoyl-CoA hydratase: Echs1; enoyl-CoA hydratase / 3-hydroxyacyl-CoA dehydrogenase / 3,2-trans-enoyl-CoA isomerase: Ehhadh; enoyl-CoA hydratase / long-chain 3-hydroxyacyl-CoA dehydrogenase: Hadha.
7. (S)-3-Hydroxytetradecanoyl-CoA <=> 3-Oxotetradecanoyl-CoA. (S)-3-Hydroxytetradecanoyl-CoA + NAD+ <=> 3-Oxotetradecanoyl-CoA + NADH (R04739, EC 1.1.1.211, 1.1.1.35). Catalysed by 3-hydroxyacyl-CoA dehydrogenase: Hadh; enoyl-CoA hydratase / 3-hydroxyacyl-CoA dehydrogenase / 3,2-trans-enoyl-CoA isomerase: Ehhadh; enoyl-CoA hydratase / long-chain 3-hydroxyacyl-CoA dehydrogenase: Hadha.
8. 3-Oxotetradecanoyl-CoA <=> Lauroyl-CoA + Acetyl-CoA. Lauroyl-CoA + Acetyl-CoA <=> CoA + 3-Oxotetradecanoyl-CoA (R03858, EC 2.3.1.16). Catalysed by acetyl-CoA acyltransferase 2: Acaa2; acetyl-CoA acyltransferase: Hadhb; acetyl-CoA acyltransferase 1: Acaa1a, Acaa1b.
9. Lauroyl-CoA <=> 2-trans-Dodecenoyl-CoA. Lauroyl-CoA + FAD <=> 2-trans-Dodecenoyl-CoA + FADH2 (R03857, EC 1.3.3.6, 1.3.8.7, 1.3.8.8). Catalysed by acyl-CoA oxidase: Acox1, Acox3; acyl-CoA dehydrogenase: Acadm; long-chain-acyl-CoA dehydrogenase: Acadl.
10. 2-trans-Dodecenoyl-CoA <=> (S)-3-Hydroxydodecanoyl-CoA. (S)-3-Hydroxydodecanoyl-CoA <=> 2-trans-Dodecenoyl-CoA + H2O (R04170, EC 4.2.1.17). Catalysed by enoyl-CoA hydratase: Echs1; enoyl-CoA hydratase / 3-hydroxyacyl-CoA dehydrogenase / 3,2-trans-enoyl-CoA isomerase: Ehhadh; enoyl-CoA hydratase / long-chain 3-hydroxyacyl-CoA dehydrogenase: Hadha.
11. (S)-3-Hydroxydodecanoyl-CoA <=> 3-Oxododecanoyl-CoA. (S)-3-Hydroxydodecanoyl-CoA + NAD+ <=> 3-Oxododecanoyl-CoA + NADH + H+ (R04741, EC 1.1.1.211, 1.1.1.35). Catalysed by 3-hydroxyacyl-CoA dehydrogenase: Hadh; enoyl-CoA hydratase / 3-hydroxyacyl-CoA dehydrogenase / 3,2-trans-enoyl-CoA isomerase: Ehhadh; enoyl-CoA hydratase / long-chain 3-hydroxyacyl-CoA dehydrogenase: Hadha.
12. 3-Oxododecanoyl-CoA <=> Decanoyl-CoA + Acetyl-CoA. Decanoyl-CoA + Acetyl-CoA <=> CoA + 3-Oxododecanoyl-CoA (R04742, EC 2.3.1.16). Catalysed by acetyl-CoA acyltransferase 2: Acaa2; acetyl-CoA acyltransferase: Hadhb; acetyl-CoA acyltransferase 1: Acaa1a, Acaa1b.
13. Decanoyl-CoA <=> trans-Dec-2-enoyl-CoA. Decanoyl-CoA + FAD <=> trans-Dec-2-enoyl-CoA + FADH2 (R04754, EC 1.3.3.6, 1.3.8.7, 1.3.8.8). Catalysed by acyl-CoA oxidase: Acox1, Acox3; acyl-CoA dehydrogenase: Acadm; long-chain-acyl-CoA dehydrogenase: Acadl.
14. trans-Dec-2-enoyl-CoA <=> (S)-Hydroxydecanoyl-CoA. (S)-Hydroxydecanoyl-CoA <=> trans-Dec-2-enoyl-CoA + H2O (R04744, EC 4.2.1.17). Catalysed by enoyl-CoA hydratase: Echs1; enoyl-CoA hydratase / 3-hydroxyacyl-CoA dehydrogenase / 3,2-trans-enoyl-CoA isomerase: Ehhadh; enoyl-CoA hydratase / long-chain 3-hydroxyacyl-CoA dehydrogenase: Hadha.
15. (S)-Hydroxydecanoyl-CoA <=> 3-Oxodecanoyl-CoA. (S)-Hydroxydecanoyl-CoA + NAD+ <=> 3-Oxodecanoyl-CoA + NADH + H+ (R04743, EC 1.1.1.211, 1.1.1.35). Catalysed by 3-hydroxyacyl-CoA dehydrogenase: Hadh; enoyl-CoA hydratase / 3-hydroxyacyl-CoA dehydrogenase / 3,2-trans-enoyl-CoA isomerase: Ehhadh; enoyl-CoA hydratase / long-chain 3-hydroxyacyl-CoA dehydrogenase: Hadha.
16. 3-Oxodecanoyl-CoA <=> Octanoyl-CoA + Acetyl-CoA. Octanoyl-CoA + Acetyl-CoA <=> CoA + 3-Oxodecanoyl-CoA (R03778, EC 2.3.1.16). Catalysed by acetyl-CoA acyltransferase 2: Acaa2; acetyl-CoA acyltransferase: Hadhb; acetyl-CoA acyltransferase 1: Acaa1a, Acaa1b.
17. Octanoyl-CoA <=> trans-Oct-2-enoyl-CoA. Octanoyl-CoA + FAD <=> trans-Oct-2-enoyl-CoA + FADH2 (R03777, EC 1.3.3.6, 1.3.8.7, 1.3.8.8). Catalysed by acyl-CoA oxidase: Acox1, Acox3; acyl-CoA dehydrogenase: Acadm; long-chain-acyl-CoA dehydrogenase: Acadl.
18. trans-Oct-2-enoyl-CoA <=> (S)-3-Hydroxyoctanoyl-CoA. (S)-3-Hydroxyoctanoyl-CoA <=> trans-Oct-2-enoyl-CoA + H2O (R04746, EC 4.2.1.17). Catalysed by enoyl-CoA hydratase: Echs1; enoyl-CoA hydratase / 3-hydroxyacyl-CoA dehydrogenase / 3,2-trans-enoyl-CoA isomerase: Ehhadh; enoyl-CoA hydratase / long-chain 3-hydroxyacyl-CoA dehydrogenase: Hadha.
19. (S)-3-Hydroxyoctanoyl-CoA <=> 3-Oxooctanoyl-CoA. (S)-3-Hydroxyoctanoyl-CoA + NAD+ <=> 3-Oxooctanoyl-CoA + NADH + H+ (R04745, EC 1.1.1.211, 1.1.1.35). Catalysed by 3-hydroxyacyl-CoA dehydrogenase: Hadh; enoyl-CoA hydratase / 3-hydroxyacyl-CoA dehydrogenase / 3,2-trans-enoyl-CoA isomerase: Ehhadh; enoyl-CoA hydratase / long-chain 3-hydroxyacyl-CoA dehydrogenase: Hadha.
20. 3-Oxooctanoyl-CoA <=> Hexanoyl-CoA + Acetyl-CoA. Hexanoyl-CoA + Acetyl-CoA <=> CoA + 3-Oxooctanoyl-CoA (R04747, EC 2.3.1.16). Catalysed by acetyl-CoA acyltransferase 2: Acaa2; acetyl-CoA acyltransferase: Hadhb; acetyl-CoA acyltransferase 1: Acaa1a, Acaa1b.
21. Hexanoyl-CoA <=> trans-Hex-2-enoyl-CoA. Hexanoyl-CoA + FAD <=> trans-Hex-2-enoyl-CoA + FADH2 (R04751, EC 1.3.3.6, 1.3.8.1, 1.3.8.5, 1.3.8.7, 1.3.8.8). Catalysed by acyl-CoA oxidase: Acox1, Acox3; butyryl-CoA dehydrogenase: Acads (64304); acyl-CoA dehydrogenase: Acadm; long-chain-acyl-CoA dehydrogenase: Acadl; short-chain 2-methylacyl-CoA dehydrogenase: Acadsb (25618).
22. trans-Hex-2-enoyl-CoA <=> (S)-Hydroxyhexanoyl-CoA. (S)-Hydroxyhexanoyl-CoA <=> trans-Hex-2-enoyl-CoA + H2O (R04749, EC 4.2.1.17). Catalysed by enoyl-CoA hydratase: Echs1; enoyl-CoA hydratase / 3-hydroxyacyl-CoA dehydrogenase / 3,2-trans-enoyl-CoA isomerase: Ehhadh; enoyl-CoA hydratase / long-chain 3-hydroxyacyl-CoA dehydrogenase: Hadha.
23. (S)-Hydroxyhexanoyl-CoA <=> 3-Oxohexanoyl-CoA. (S)-Hydroxyhexanoyl-CoA + NAD+ <=> 3-Oxohexanoyl-CoA + NADH + H+ (R04748, EC 1.1.1.211, 1.1.1.35). Catalysed by 3-hydroxyacyl-CoA dehydrogenase: Hadh; enoyl-CoA hydratase / 3-hydroxyacyl-CoA dehydrogenase / 3,2-trans-enoyl-CoA isomerase: Ehhadh; enoyl-CoA hydratase / long-chain 3-hydroxyacyl-CoA dehydrogenase: Hadha.
24. 3-Oxohexanoyl-CoA <=> Butanoyl-CoA + Acetyl-CoA. Acetyl-CoA + Butanoyl-CoA <=> CoA + 3-Oxohexanoyl-CoA (R01177, EC 2.3.1.16, 2.3.1.9). Catalysed by acetyl-CoA C-acetyltransferase: Acat1 (25014), Acat2 (308100), Acat2l1 (365096); acetyl-CoA acyltransferase 2: Acaa2; acetyl-CoA acyltransferase: Hadhb; acetyl-CoA acyltransferase 1: Acaa1a, Acaa1b.
25. Butanoyl-CoA <=> Crotonoyl-CoA. Butanoyl-CoA + FAD <=> FADH2 + Crotonoyl-CoA (R01175, EC 1.3.3.6, 1.3.8.1, 1.3.8.7). Catalysed by acyl-CoA oxidase: Acox1, Acox3; butyryl-CoA dehydrogenase: Acads; acyl-CoA dehydrogenase: Acadm; short-chain 2-methylacyl-CoA dehydrogenase: Acadsb.
26. Crotonoyl-CoA <=> (S)-3-Hydroxybutanoyl-CoA. (S)-3-Hydroxybutanoyl-CoA <=> Crotonoyl-CoA + H2O (R03026, EC 4.2.1.17). Catalysed by enoyl-CoA hydratase: Echs1; enoyl-CoA hydratase / 3-hydroxyacyl-CoA dehydrogenase / 3,2-trans-enoyl-CoA isomerase: Ehhadh; enoyl-CoA hydratase / long-chain 3-hydroxyacyl-CoA dehydrogenase: Hadha.
27. (S)-3-Hydroxybutanoyl-CoA <=> Acetoacetyl-CoA. (S)-3-Hydroxybutanoyl-CoA + NAD+ <=> Acetoacetyl-CoA + NADH + H+ (R01975, EC 1.1.1.35). Catalysed by 3-hydroxyacyl-CoA dehydrogenase: Hadh; enoyl-CoA hydratase / 3-hydroxyacyl-CoA dehydrogenase / 3,2-trans-enoyl-CoA isomerase: Ehhadh.
28. Acetoacetyl-CoA <=> Acetyl-CoA. 2 Acetyl-CoA <=> CoA + Acetoacetyl-CoA (R00238, EC 2.3.1.16, 2.3.1.9). Catalysed by acetyl-CoA C-acetyltransferase: Acat1, Acat2, Acat2l1; acetyl-CoA acyltransferase 2: Acaa2; acetyl-CoA acyltransferase: Hadhb; acetyl-CoA acyltransferase 1: Acaa1a, Acaa1b.

Reaction sequence 3:
1. Acyl-CoA + Acetyl-CoA => 3-Oxoacyl-CoA. Acyl-CoA + Acetyl-CoA <=> CoA + 3-Oxoacyl-CoA (R00391, EC 2.3.1.16). Catalysed by acetyl-CoA acyltransferase 2: Acaa2; acetyl-CoA acyltransferase: Hadhb.
2. 3-Oxoacyl-CoA => (3S)-3-Hydroxyacyl-CoA. (3S)-3-Hydroxyacyl-CoA + NAD+ <=> 3-Oxoacyl-CoA + NADH + H+ (R01778, EC 1.1.1.211, 1.1.1.35). Catalysed by 3-hydroxyacyl-CoA dehydrogenase: Hadh; enoyl-CoA hydratase / long-chain 3-hydroxyacyl-CoA dehydrogenase: Hadha.
3. (3S)-3-Hydroxyacyl-CoA => trans-2,3-Dehydroacyl-CoA. (3S)-3-Hydroxyacyl-CoA <=> trans-2,3-Dehydroacyl-CoA + H2O (R02685, EC 4.2.1.17). Catalysed by enoyl-CoA hydratase: Echs1; enoyl-CoA hydratase / long-chain 3-hydroxyacyl-CoA dehydrogenase: Hadha.
4. trans-2,3-Dehydroacyl-CoA => Acyl-CoA. Acyl-CoA + NADP+ <=> trans-2,3-Dehydroacyl-CoA + NADPH + H+ (R07162, EC 1.3.1.38). Catalysed by mitochondrial enoyl-[acyl-carrier protein] reductase / trans-2-enoyl-CoA reductase: Mecr.
5. From the substrate of step 1: Butanoyl-CoA + Acetyl-CoA <=> 3-Oxohexanoyl-CoA. Reaction R01177 (Acat1, Acat2, Acat2l1, Acaa2, Hadhb, Acaa1a, Acaa1b), as in step 24 of reaction sequence 2.
6. 3-Oxohexanoyl-CoA <=> (S)-Hydroxyhexanoyl-CoA. Reaction R04748 (Hadh, Ehhadh, Hadha), as in step 23 of reaction sequence 2.
7. (S)-Hydroxyhexanoyl-CoA <=> trans-Hex-2-enoyl-CoA. Reaction R04749 (Echs1, Ehhadh, Hadha), as in step 22 of reaction sequence 2.
8. trans-Hex-2-enoyl-CoA <=> Hexanoyl-CoA. trans-Hex-2-enoyl-CoA + NADPH + H+ <=> Hexanoyl-CoA + NADP+ (R06985, EC 1.3.1.38). Catalysed by mitochondrial enoyl-[acyl-carrier protein] reductase / trans-2-enoyl-CoA reductase: Mecr.
9. Hexanoyl-CoA + Acetyl-CoA <=> 3-Oxooctanoyl-CoA. Reaction R04747 (Acaa2, Hadhb, Acaa1a, Acaa1b), as in step 20 of reaction sequence 2.
10. 3-Oxooctanoyl-CoA <=> (S)-3-Hydroxyoctanoyl-CoA. Reaction R04745 (Hadh, Ehhadh, Hadha), as in step 19 of reaction sequence 2.
11. (S)-3-Hydroxyoctanoyl-CoA <=> trans-Oct-2-enoyl-CoA. Reaction R04746 (Echs1, Ehhadh, Hadha), as in step 18 of reaction sequence 2.
12. trans-Oct-2-enoyl-CoA <=> Octanoyl-CoA. Octanoyl-CoA + NADP+ <=> trans-Oct-2-enoyl-CoA + NADPH + H+ (R03776, EC 1.3.1.38). Catalysed by mitochondrial enoyl-[acyl-carrier protein] reductase / trans-2-enoyl-CoA reductase: Mecr.
13. Octanoyl-CoA + Acetyl-CoA <=> 3-Oxodecanoyl-CoA. Reaction R03778 (Acaa2, Hadhb, Acaa1a, Acaa1b), as in step 16 of reaction sequence 2.
14. 3-Oxodecanoyl-CoA <=> (S)-Hydroxydecanoyl-CoA. Reaction R04743 (Hadh, Ehhadh, Hadha), as in step 15 of reaction sequence 2.
15. (S)-Hydroxydecanoyl-CoA <=> trans-Dec-2-enoyl-CoA. Reaction R04744 (Echs1, Ehhadh, Hadha), as in step 14 of reaction sequence 2.
16. trans-Dec-2-enoyl-CoA <=> Decanoyl-CoA. Decanoyl-CoA + NADP+ <=> trans-Dec-2-enoyl-CoA + NADPH + H+ (R04753, EC 1.3.1.38). Catalysed by mitochondrial enoyl-[acyl-carrier protein] reductase / trans-2-enoyl-CoA reductase: Mecr.
17. Decanoyl-CoA + Acetyl-CoA <=> 3-Oxododecanoyl-CoA. Reaction R04742 (Acaa2, Hadhb, Acaa1a, Acaa1b), as in step 12 of reaction sequence 2.
18. 3-Oxododecanoyl-CoA <=> (S)-3-Hydroxydodecanoyl-CoA. Reaction R04741 (Hadh, Ehhadh, Hadha), as in step 11 of reaction sequence 2.
19. (S)-3-Hydroxydodecanoyl-CoA <=> 2-trans-Dodecenoyl-CoA. Reaction R04170 (Echs1, Ehhadh, Hadha), as in step 10 of reaction sequence 2.
20. 2-trans-Dodecenoyl-CoA <=> Lauroyl-CoA. Lauroyl-CoA + NADP+ <=> 2-trans-Dodecenoyl-CoA + NADPH + H+ (R03856, EC 1.3.1.38). Catalysed by mitochondrial enoyl-[acyl-carrier protein] reductase / trans-2-enoyl-CoA reductase: Mecr.
21. Lauroyl-CoA + Acetyl-CoA <=> 3-Oxotetradecanoyl-CoA. Reaction R03858 (Acaa2, Hadhb, Acaa1a, Acaa1b), as in step 8 of reaction sequence 2.
22. 3-Oxotetradecanoyl-CoA <=> (S)-3-Hydroxytetradecanoyl-CoA. Reaction R04739 (Hadh, Ehhadh, Hadha), as in step 7 of reaction sequence 2.
23. (S)-3-Hydroxytetradecanoyl-CoA <=> trans-Tetradec-2-enoyl-CoA. Reaction R04740 (Echs1, Ehhadh, Hadha), as in step 6 of reaction sequence 2.
24. trans-Tetradec-2-enoyl-CoA <=> Tetradecanoyl-CoA. Tetradecanoyl-CoA + NADP+ <=> trans-Tetradec-2-enoyl-CoA + NADPH + H+ (R03989, EC 1.3.1.38). Catalysed by mitochondrial enoyl-[acyl-carrier protein] reductase / trans-2-enoyl-CoA reductase: Mecr.
25. Tetradecanoyl-CoA + Acetyl-CoA <=> 3-Oxopalmitoyl-CoA. Reaction R03991 (Acaa2, Hadhb, Acaa1a, Acaa1b), as in step 4 of reaction sequence 2.
26. 3-Oxopalmitoyl-CoA <=> (S)-3-Hydroxyhexadecanoyl-CoA. Reaction R04737 (Hadh, Ehhadh, Hadha), as in step 3 of reaction sequence 2.
27. (S)-3-Hydroxyhexadecanoyl-CoA <=> trans-Hexadec-2-enoyl-CoA. Reaction R04738 (Echs1, Ehhadh, Hadha), as in step 2 of reaction sequence 2.
28. trans-Hexadec-2-enoyl-CoA <=> Palmitoyl-CoA. Palmitoyl-CoA + NADP+ <=> trans-Hexadec-2-enoyl-CoA + NADPH + H+ (R01278, EC 1.3.1.38). Catalysed by mitochondrial enoyl-[acyl-carrier protein] reductase / trans-2-enoyl-CoA reductase: Mecr.

Reaction sequence 4:
1. trans,trans-Farnesyl diphosphate <=> Presqualene diphosphate. 2 trans,trans-Farnesyl diphosphate <=> Diphosphate + Presqualene diphosphate (R00702, EC 2.5.1.21). Catalysed by farnesyl-diphosphate farnesyltransferase: Fdft1 (29580).
2. Presqualene diphosphate <=> Squalene. Presqualene diphosphate + NADPH + H+ <=> Diphosphate + Squalene + NADP+ (R02872, EC 2.5.1.21). Catalysed by farnesyl-diphosphate farnesyltransferase: Fdft1.
3. Squalene <=> (S)-2,3-Epoxysqualene. Squalene + Oxygen + [Reduced NADPH---hemoprotein reductase] <=> (S)-2,3-Epoxysqualene + [Oxidized NADPH---hemoprotein reductase] + H2O (R02874, EC 1.14.14.17). Catalysed by squalene monooxygenase: Sqle (29230).
4. (S)-2,3-Epoxysqualene <=> Lanosterol (R03199, EC 5.4.99.7). Catalysed by lanosterol synthase: Lss (81681).
5. Lanosterol <=> 4,4-Dimethyl-5alpha-cholesta-8,14,24-trien-3beta-ol. Lanosterol + 3 [Reduced NADPH---hemoprotein reductase] + 3 Oxygen <=> 4,4-Dimethyl-5alpha-cholesta-8,14,24-trien-3beta-ol + Formate + 3 [Oxidized NADPH---hemoprotein reductase] + 4 H2O (R05640, EC 1.14.14.154). Catalysed by sterol 14alpha-demethylase: Cyp51 (25427).
6. 4,4-Dimethyl-5alpha-cholesta-8,14,24-trien-3beta-ol <=> 14-Demethyllanosterol. 14-Demethyllanosterol + NADP+ <=> 4,4-Dimethyl-5alpha-cholesta-8,14,24-trien-3beta-ol + NADPH + H+ (R05639, EC 1.3.1.70). Catalysed by Delta14-sterol reductase: Tm7sf2 (293688); Delta14-sterol reductase (lamin-B receptor): Lbr (89789).
7. 14-Demethyllanosterol <=> 4alpha-Methylzymosterol-4-carboxylate. 14-Demethyllanosterol + 6 Ferrocytochrome b5 + 3 Oxygen + 6 H+ <=> 4alpha-Methylzymosterol-4-carboxylate + 6 Ferricytochrome b5 + 4 H2O (R07509, EC 1.14.18.9). Catalysed by methylsterol monooxygenase: Msmo1 (140910).
8. 4alpha-Methylzymosterol-4-carboxylate <=> 3-Keto-4-methylzymosterol. 4alpha-Methylzymosterol-4-carboxylate + NADP+ <=> 3-Keto-4-methylzymosterol + NADPH + H+ + CO2 (R07494, EC 1.1.1.170). Catalysed by sterol-4alpha-carboxylate 3-dehydrogenase (decarboxylating): Nsdhl (309262).
9. 3-Keto-4-methylzymosterol <=> 4alpha-Methylzymosterol. 3-Keto-4-methylzymosterol + NADPH + H+ <=> 4alpha-Methylzymosterol + NADP+ (R07495, EC 1.1.1.270). Catalysed by 17beta-estradiol 17-dehydrogenase / 3beta-hydroxysteroid 3-dehydrogenase: Hsd17b7 (29540).
10. 4alpha-Methylzymosterol <=> 4alpha-Carboxy-5alpha-cholesta-8,24-dien-3beta-ol. 4alpha-Methylzymosterol + 6 Ferrocytochrome b5 + 3 Oxygen + 6 H+ <=> 4alpha-Carboxy-5alpha-cholesta-8,24-dien-3beta-ol + 6 Ferricytochrome b5 + 4 H2O (R12403, EC 1.14.18.9). Catalysed by methylsterol monooxygenase: Msmo1.
11. 4alpha-Carboxy-5alpha-cholesta-8,24-dien-3beta-ol <=> Zymosterone. 4alpha-Carboxy-5alpha-cholesta-8,24-dien-3beta-ol + NADP+ <=> Zymosterone + NADPH + H+ + CO2 (R12404, EC 1.1.1.170). Catalysed by sterol-4alpha-carboxylate 3-dehydrogenase (decarboxylating): Nsdhl.
12. Zymosterone <=> Zymosterol. Zymosterone + NADPH + H+ <=> Zymosterol + NADP+ (R12405, EC 1.1.1.270). Catalysed by 17beta-estradiol 17-dehydrogenase / 3beta-hydroxysteroid 3-dehydrogenase: Hsd17b7.
13. Zymosterol <=> 5alpha-Cholest-8-en-3beta-ol. Zymosterol + NADPH + H+ <=> 5alpha-Cholest-8-en-3beta-ol + NADP+ (R07498, EC 1.3.1.72). Catalysed by Delta24-sterol reductase: Dhcr24 (298298).
14. 5alpha-Cholest-8-en-3beta-ol <=> Lathosterol. Lathosterol <=> 5alpha-Cholest-8-en-3beta-ol (R03353, EC 5.3.3.5). Catalysed by cholestenol Delta-isomerase: Ebp (117278).
15. Lathosterol <=> 7-Dehydrocholesterol. Lathosterol + 2 Ferrocytochrome b5 + Oxygen + 2 H+ <=> 7-Dehydrocholesterol + 2 Ferricytochrome b5 + 2 H2O (R07215, EC 1.14.19.20). Catalysed by Delta7-sterol 5-desaturase: Sc5d (114100).
16. 7-Dehydrocholesterol <=> Cholesterol. Cholesterol + NAD+ <=> 7-Dehydrocholesterol + NADH + H+ (R01451, EC 1.3.1.21). Catalysed by 7-dehydrocholesterol reductase: Dhcr7 (64191). Alternatively: Cholesterol + NADP+ <=> 7-Dehydrocholesterol + NADPH + H+ (R01456, EC 1.3.1.21). Catalysed by 7-dehydrocholesterol reductase: Dhcr7.

Reaction sequence 5:
1. Dolichyl phosphate <=> N-Acetyl-D-glucosaminyldiphosphodolichol. UDP-N-acetyl-alpha-D-glucosamine + Dolichyl phosphate <=> UMP + N-Acetyl-D-glucosaminyldiphosphodolichol (R05969, EC 2.7.8.15). Catalysed by UDP-N-acetylglucosamine--dolichyl-phosphate N-acetylglucosaminephosphotransferase: Dpagt1 (300668).
2. N-Acetyl-D-glucosaminyldiphosphodolichol <=> N,N'-Chitobiosyldiphosphodolichol. UDP-N-acetyl-D-glucosamine + N-Acetyl-D-glucosaminyldiphosphodolichol <=> UDP + N,N'-Chitobiosyldiphosphodolichol (R05970, EC 2.4.1.141). Catalysed by beta-1,4-N-acetylglucosaminyltransferase: Alg13 (108349244), Alg13 (300284); beta-1,4-N-acetylglucosaminyltransferase: Alg14 (362031).
3. N,N'-Chitobiosyldiphosphodolichol <=> (GlcNAc)2 (Man)1 (PP-Dol)1. GDP-D-mannose + N,N'-Chitobiosyldiphosphodolichol <=> GDP + G00003 (R05972, EC 2.4.1.142). Catalysed by beta-1,4-mannosyltransferase: Alg1 (360475).

This pathway is Metabolic pathways - Rattus norvegicus (rat).
KEGG pathway rno01100
Class: Pathway map
